Glycine, serine and threonine metabolism in Chlamydia muridarum (strain MoPn / Nigg)
Subsystem of Path2Models BMID000000141733, a genome-scale metabolic model of Chlamydia muridarum (strain MoPn / Nigg). It holds 9 reactions and 11 genes.
The model assigns no subsystems; reactions are grouped by the KEGG pathway of their KEGG reaction, so a group may be only a fragment of its pathway. Arrows are two-way because the pipeline did not curate directions.

1. 2-Phospho-D-glycerate 2,3-phosphomutase, EC 5.4.2.1, 5.4.2.4
   3-phospho-D-glycerate <-> 2-phospho-D-glycerate  (intracellular)
   Genes: TC_RS00500 [TC0095] or MetaCyc_GHYU_102_MONOMER

2. ATP:L-aspartate 4-phosphotransferase, EC 2.7.2.4
   ATP + L-aspartate(1-) <-> 4-phosphonato-L-aspartic acid(2-) + ADP  (intracellular)
   Genes: TC_RS03250 [TC0641] or MetaCyc_GHYU_664_MONOMER

3. L-Aspartate-4-semialdehyde:NADP+ oxidoreductase (phosphorylating), EC 1.2.1.11
   H(+) + 4-phosphonato-L-aspartic acid(2-) + NADPH <-> L-aspartate 4-semialdehyde + NADP(+) + phosphate  (intracellular)
   Genes: asd [TC0642] or MetaCyc_GHYU_665_MONOMER

4. L-homoserine:NADP+ oxidoreductase, EC 1.1.1.3
   H(+) + L-aspartate 4-semialdehyde + NADPH <-> L-homoserine zwitterion + NADP(+)  (intracellular)

5. dihydrolipoylprotein:NAD+ oxidoreductase, EC 1.8.1.4
   H(+) + NADH(2-) + lipoylprotein <-> dihydrolipoylprotein + NAD(+)  (intracellular)
   Genes: lpdA [TC0846]

6. S-aminomethyldihydrolipoylprotein:(6S)-tetrahydrofolate aminomethyltransferase (ammonia-forming), EC 2.1.2.10
   NH4(+) + dihydrolipoylprotein + (6R)-5,10-methylenetetrahydrofolate <-> (6S)-5,6,7,8-tetrahydrofolate + S(8)-aminomethyldihydrolipoylprotein  (intracellular)
   Genes: TC_RS03620 [TC0716]

7. 5,10-Methylenetetrahydrofolate:glycine hydroxymethyltransferase, EC 2.1.2.1
   (6R)-5,10-methylenetetrahydrofolate + H2O + glycine <-> L-serine + (6S)-5,6,7,8-tetrahydrofolate  (intracellular)
   Genes: TC_RS03620 [TC0716] or MetaCyc_GHYU_741_MONOMER

8. CDP-diacylglycerol:L-serine 3-phosphatidyltransferase, EC 2.7.8.8
   H(+) + CMP + 3-sn-phosphatidyl-L-serine <-> a CDP-diacylglycerol + L-serine  (intracellular)
   Genes: TC_RS01075 [TC0213] or MetaCyc_GHYU_224_MONOMER

9. L-Serine:glyoxylate aminotransferase, EC 2.6.1.45
   L-serine + glyoxylate <-> glycine + 3-hydroxypyruvate  (intracellular)
   Genes: TC_RS03620 [TC0716]